One subsystem of AGORA2 Pseudomonas putida HB3267, a genome-scale metabolic model of Pseudomonas putida HB3267, version 2.01: 9 reactions and 12 genes.
Reactions are grouped by the subsystem they have in other AGORA2 strains.

- Acetyl-CoA + Butanoyl-CoA ⇌ 3-Oxohexanoyl-CoA + CoA in the cytoplasm. acetyl-CoA C-acyltransferase (butanoyl-CoA) (r) (EC 2.3.1.16), encoded by B479_RS16115 or B479_RS03455 or B479_RS08435 or B479_RS09155 or B479_RS13140 or B479_RS08100 or B479_RS16115 or B479_RS03455 or B479_RS22590 or B479_RS08435 or B479_RS13140 or B479_RS09155 or B479_RS08100. MetaNetX MNXR343.
- Acetyl-CoA + Hexanoyl-CoA (n-C6:0CoA) ⇌ 3-Oxooctanoyl-CoA + CoA in the cytoplasm. acetyl-CoA C-acyltransferase (hexanoyl-CoA) (r) (EC 2.3.1.16), encoded by B479_RS16115 or B479_RS03455 or B479_RS08435 or B479_RS13140 or B479_RS08100 or B479_RS09155. MetaNetX MNXR344.
- Acetyl-CoA + Octanoyl-CoA (n-C8:0CoA) ⇌ 3-Oxodecanoyl-CoA + CoA in the cytoplasm. acetyl-CoA C-acyltransferase (octanoyl-CoA) (r) (EC 2.3.1.16), encoded by B479_RS08100 or B479_RS13140 or B479_RS09155 or B479_RS16115 or B479_RS03455 or B479_RS08435. MetaNetX MNXR345.
- Acetyl-CoA + Decanoyl-CoA (n-C10:0CoA) ⇌ 3-Oxododecanoyl-CoA + CoA in the cytoplasm. acetyl-CoA C-acyltransferase (decanoyl-CoA) (r) (EC 2.3.1.16), encoded by B479_RS16115 or B479_RS08435 or B479_RS03455 or B479_RS13140 or B479_RS09155 or B479_RS08100. MetaNetX MNXR346.
- Acetyl-CoA + Dodecanoyl-CoA (n-C12:0CoA) ⇌ 3-Oxotetradecanoyl-CoA + CoA in the cytoplasm. acetyl-CoA C-acyltransferase (dodecanoyl-CoA) (r) (EC 2.3.1.16), encoded by B479_RS13140 or B479_RS09155 or B479_RS08100 or B479_RS16115 or B479_RS08435 or B479_RS03455. MetaNetX MNXR347.
- Acetyl-CoA + Tetradecanoyl-CoA (n-C14:0CoA) ⇌ 3-oxopalmitoyl-CoA(4-) + CoA in the cytoplasm. acetyl-CoA C-acyltransferase (tetradecanoyl-CoA) (r) (EC 2.3.1.16), encoded by B479_RS16115 or B479_RS08435 or B479_RS03455 or B479_RS08100 or B479_RS13140 or B479_RS09155. MetaNetX MNXR348.
- Acetyl-CoA + ATP + Bicarbonate → ADP + H+ + Malonyl-CoA + phosphate in the cytoplasm. Acetyl Coenzyme A Carboxylase (EC 6.4.1.2), encoded by B479_RS09260. Rhea 11311; KEGG R00742; MetaNetX MNXR95219.
- acyl carrier protein + Malonyl-CoA ⇌ CoA + Malonyl-[acyl-carrier protein] in the cytoplasm. Malonyl Coenzyme A-Acp Transacylase (EC 2.3.1.85), encoded by B479_RS14855 or B479_RS07580. MetaNetX MNXR35619.
- acyl carrier protein + Acetyl-CoA ⇌ Acetyl-ACP + CoA in the cytoplasm. Acetyl Coenzyme A Acp Transacylase (EC 2.3.1.38), encoded by B479_RS07595 and B479_RS18845. MetaNetX MNXR35617.

Genes: B479_RS16115, B479_RS03455, B479_RS08435, B479_RS09155, B479_RS13140, B479_RS08100, B479_RS22590, B479_RS09260, B479_RS07595, B479_RS18845, B479_RS14855, B479_RS07580

Subsystem: Fatty acid oxidation